Pathway: C5-Branched dibasic acid metabolism - Rhodococcus sp. JS3073
KEGG pathway rhjs00660
Organism: Rhodococcus sp. JS3073 (Prokaryotes > Bacteria > Actinomycetota > Rhodococcus)
The steps and any description are KEGG's general ones. This genome's genes are matched to them by orthology.
Only part of this genome's gene assignments is listed here.
Class: Metabolism > Carbohydrate metabolism

## Isoleucine biosynthesis, pyruvate => 2-oxobutanoate (module M00535, partly present)
(1) Pyruvate => (R)-2-Methylmalate. Reaction R07399.
(2) (R)-2-Methylmalate <=> 2-Methylmaleate. (R)-2-Methylmalate <=> 2-Methylmaleate + H2O (R03896, EC 4.2.1.35). Catalysed by 3-isopropylmalate/(R)-2-methylmalate dehydratase large subunit: leuC (OYT95_03995), leuC (OYT95_18160); 3-isopropylmalate/(R)-2-methylmalate dehydratase small subunit: leuD (OYT95_03990), leuD (OYT95_18165).
(3) 2-Methylmaleate <=> D-erythro-3-Methylmalate. 2-Methylmaleate + H2O <=> D-erythro-3-Methylmalate (R03898, EC 4.2.1.35). Catalysed by 3-isopropylmalate/(R)-2-methylmalate dehydratase large subunit: leuC; 3-isopropylmalate/(R)-2-methylmalate dehydratase small subunit: leuD.
(4) D-erythro-3-Methylmalate <=> 2-Oxobutanoate. 2-Oxobutanoate + CO2 + NADH + H+ <=> D-erythro-3-Methylmalate + NAD+ (R00994, EC 1.1.1.85). Catalysed by 3-isopropylmalate dehydrogenase: OYT95_04040, OYT95_33930, OYT95_37390.

## Further reactions
* Pyruvate => Parapyruvate. Parapyruvate <=> 2 Pyruvate (R00008, EC 4.1.3.17). Catalysed by 4-hydroxy-4-methyl-2-oxoglutarate aldolase: OYT95_18015, OYT95_21855.
* Pyruvate => (S)-2-Acetolactate. (S)-2-Acetolactate + CO2 <=> 2 Pyruvate (R00226, EC 2.2.1.6). Catalysed by acetolactate synthase I/II/III large subunit: OYT95_04060, OYT95_07995, OYT95_14120, OYT95_14160, OYT95_17220, OYT95_32505, OYT95_38420; acetolactate synthase I/III small subunit: ilvN (OYT95_04055).
* Itaconate <=> Itaconyl-CoA. ATP + Itaconate + CoA <=> ADP + Orthophosphate + Itaconyl-CoA (R02404, EC 6.2.1.5). Catalysed by succinyl-CoA synthetase alpha subunit: sucD (OYT95_08750); succinyl-CoA synthetase beta subunit: sucC (OYT95_08755).
* Itaconyl-CoA <=> Itaconate. Succinyl-CoA + Itaconate <=> Succinate + Itaconyl-CoA (R02407, EC 2.8.3.-). Catalysed by itaconate CoA-transferase: OYT95_21225, OYT95_22620, OYT95_39235, OYT95_42800.
* (S)-2-Methylmalate <=> (3S)-Citramalyl-CoA. Succinyl-CoA + (S)-2-Methylmalate <=> Succinate + (3S)-Citramalyl-CoA (R03154, EC 2.8.3.22). Catalysed by itaconate CoA-transferase: OYT95_21225, OYT95_22620, OYT95_39235, OYT95_42800.
